Benzoxazinoid biosynthesis in Halobacterium salinarum (strain ATCC 700922 / JCM 11081 / NRC-1)
Subsystem of Path2Models BMID000000140254, a genome-scale metabolic model of Halobacterium salinarum (strain ATCC 700922 / JCM 11081 / NRC-1). It holds 1 reaction and 1 gene.
The model assigns no subsystems; reactions are grouped by the KEGG pathway of their KEGG reaction, so a group may be only a fragment of its pathway. Arrows are two-way because the pipeline did not curate directions.

1. (1S,2R)-1-C-(indol-3-yl)glycerol 3-phosphate D-glyceraldehyde-3-phosphate-lyase (MNXR5141_i), EC 4.1.2.8, 4.2.1.20
   indole + D-glyceraldehyde 3-phosphate ⇌ (1S,2R)-1-C-(indol-3-yl)glycerol 3-phosphate(2-)  (intracellular)
   Genes: trpA